One subsystem of Path2Models BMID000000141260, a genome-scale metabolic model of Methylocella silvestris (strain BL2 / DSM 15510 / NCIMB 13906): 23 reactions and 44 genes.
The model assigns no subsystems; reactions are grouped by the KEGG pathway of their KEGG reaction, so a group may be only a fragment of its pathway. Arrows are two-way because the pipeline did not curate directions.

reaction | equation | compartment | EC | gene rule | PMID
D-fructose-1,6-bisphosphate D-glyceraldehyde-3-phosphate-lyase (glycerone-phosphate-forming) | D-fructofuranose 1,6-bisphosphate(4-) ⇌ D-glyceraldehyde 3-phosphate + glycerone phosphate | intracellular | 4.1.2.13 | Msil_1194 or MetaCyc_GCND_1218_MONOMER | -
D-glyceraldehyde-3-phosphate:NAD+ oxidoreductase (phosphorylating) | H(+) + NADH(2-) + 3-phosphonato-D-glyceroyl phosphate(4-) ⇌ D-glyceraldehyde 3-phosphate + NAD(+) + phosphate | intracellular | 1.2.1.12, 1.2.1.13, 1.2.1.59 | Msil_2282 or MetaCyc_GCND_2326_MONOMER | -
D-glyceraldehyde-3-phosphate aldose-ketose-isomerase | glycerone phosphate ⇌ D-glyceraldehyde 3-phosphate | intracellular | 5.3.1.1 | Msil_0508 or MetaCyc_GCND_517_MONOMER | -
Sedoheptulose-7-phosphate:D-glyceraldehyde-3-phosphate glycolaldehyde transferase | sedoheptulose 7-phosphate(2-) + D-glyceraldehyde 3-phosphate ⇌ D-xylulose 5-phosphate(2-) + D-ribose 5-phosphate | intracellular | 2.2.1.1 | Msil_1193 or MetaCyc_GCND_1217_MONOMER or MetaCyc_GCND_1668_MONOMER or MetaCyc_GCND_3785_MONOMER | -
D-ribose-5-phosphate aldose-ketose-isomerase | D-ribulose 5-phosphate(2-) ⇌ D-ribose 5-phosphate | intracellular | 5.3.1.20, 5.3.1.6 | Msil_0120 or MetaCyc_GCND_122_MONOMER | -
D-Ribulose-5-phosphate 3-epimerase | D-xylulose 5-phosphate(2-) ⇌ D-ribulose 5-phosphate(2-) | intracellular | 5.1.3.1 | Msil_1198 or MetaCyc_GCND_1222_MONOMER | -
ATP:D-ribulose-5-phosphate 1-phosphotransferase | H(+) + D-ribulose 1,5-bisphosphate(4-) + ADP ⇌ D-ribulose 5-phosphate(2-) + ATP | intracellular | 2.7.1.19 | Msil_1192 or MetaCyc_GCND_1216_MONOMER | -
D-Fructose 6-phosphate:D-glyceraldehyde-3-phosphate glycolaldehyde transferase | D-xylulose 5-phosphate(2-) + D-erythrose 4-phosphate(2-) ⇌ D-glyceraldehyde 3-phosphate + beta-D-fructofuranose 6-phosphate(2-) | intracellular | 2.2.1.1 | Msil_1193 or MetaCyc_GCND_1217_MONOMER or MetaCyc_GCND_1668_MONOMER or MetaCyc_GCND_3785_MONOMER | -
D-glyceraldehyde-3-phosphate:NADP+ oxidoreductase (phosphorylating) | H(+) + 3-phosphonato-D-glyceroyl phosphate(4-) + NADPH ⇌ NADP(+) + D-glyceraldehyde 3-phosphate + phosphate | intracellular | 1.2.1.13, 1.2.1.59 | Msil_2282 or MetaCyc_GCND_2326_MONOMER | -
(S)-Malate:NADP+ oxidoreductase(oxaloacetate-decarboxylating) | CO(2) + pyruvate + NADPH ⇌ NADP(+) + (S)-malate | intracellular | 1.1.1.38, 1.1.1.39, 1.1.1.40, 4.1.1.3 | Msil_0083 or MetaCyc_GCND_2544_MONOMER or MetaCyc_GCND_83_MONOMER | -
(S)-malate:NAD+ oxidoreductase | H(+) + NADH(2-) + oxaloacetate ⇌ NAD(+) + (S)-malate | intracellular | 1.1.1.299, 1.1.1.37, 1.1.1.38 | Msil_2501 or MetaCyc_GCND_1353_MONOMER | -
(S)-malate:NAD+ oxidoreductase (decarboxylating) | NAD(+) + (S)-malate ⇌ NADH(2-) + CO(2) + pyruvate | intracellular | 1.1.1.38, 1.1.1.39, 1.1.1.40, 4.1.1.3 | Msil_0083 or MetaCyc_GCND_2544_MONOMER | -
ATP:oxaloacetate carboxy-lyase (transphosphorylating;phosphoenolpyruvate-forming) | CO(2) + ADP + phosphoenolpyruvate ⇌ ATP + oxaloacetate | intracellular | 4.1.1.49 | Msil_1375 or Msil_1718 or Msil_1819 or MetaCyc_GCND_1400_MONOMER | -
L-Aspartate:2-oxoglutarate aminotransferase | oxaloacetate + L-glutamate ⇌ 2-oxoglutarate + L-aspartate(1-) | intracellular | 2.6.1.1 | Msil_2961 or MetaCyc_GCND_3010_MONOMER | -
L-Alanine:2-oxoglutarate aminotransferase | pyruvate + L-glutamate ⇌ 2-oxoglutarate + L-alanine zwitterion | intracellular | 2.6.1.2 | Msil_1714 or Msil_3400 or Msil_2961 | -
phosphate:oxaloacetate carboxy-lyase (adding phosphate;phosphoenolpyruvate-forming) | H(+) + oxaloacetate + phosphate ⇌ CO(2) + H2O + phosphoenolpyruvate | intracellular | 4.1.1.31 | Msil_1718 or Msil_1819 or Msil_1375 | -
3-phospho-D-glycerate carboxy-lyase (dimerizing; D-ribulose-1,5-bisphosphate-forming) | 2 H(+) + 2 3-phospho-D-glycerate ⇌ D-ribulose 1,5-bisphosphate(4-) + CO(2) + H2O | intracellular | 4.1.1.39 | Msil_1195 or Msil_1196 or Msil_1244 or MetaCyc_GCND_1268_MONOMER or MetaCyc_GCND_1219_MONOMER or MetaCyc_GCND_1220_MONOMER | -
ATP:pyruvate,phosphate phosphotransferase | pyruvate + ATP + phosphate ⇌ H(+) + diphosphate(3-) + AMP + phosphoenolpyruvate | intracellular | 2.7.9.1 | Msil_0716 or Msil_1615 or Msil_3442 or MetaCyc_GCND_732_MONOMER or MetaCyc_GCND_1644_MONOMER | -
(S)-malate:NADP+ oxidoreductase | H(+) + oxaloacetate + NADPH ⇌ NADP(+) + (S)-malate | intracellular | 1.1.1.299, 1.1.1.82 | Msil_2501 or MetaCyc_GCND_2544_MONOMER | -
D-Fructose-1,6-bisphosphate 1-phosphohydrolase | H2O + D-fructofuranose 1,6-bisphosphate(4-) ⇌ beta-D-fructofuranose 6-phosphate(2-) + phosphate | intracellular | 3.1.3.11 | Msil_1191 or MetaCyc_GCND_1215_MONOMER | -
Sedoheptulose 1,7-bisphosphate D-glyceraldehyde-3-phosphate-lyase | D-erythrose 4-phosphate(2-) + glycerone phosphate ⇌ sedoheptulose 1,7-bisphosphate(4-) | intracellular | 4.1.2.-, 4.1.2.13 | Msil_1194 or MetaCyc_GCND_1218_MONOMER | -
Sedoheptulose 1,7-bisphosphate 1-phosphohydrolase | sedoheptulose 7-phosphate(2-) + phosphate ⇌ sedoheptulose 1,7-bisphosphate(4-) + H2O | intracellular | 3.1.3.11, 3.1.3.37 | MetaCyc_GCND_1215_MONOMER | -
ATP:3-phospho-D-glycerate 1-phosphotransferase | 3-phosphonato-D-glyceroyl phosphate(4-) + ADP ⇌ 3-phospho-D-glycerate + ATP | intracellular | 2.7.2.3 | Msil_2283 or MetaCyc_GCND_2327_MONOMER | -

Subsystem: Carbon fixation in photosynthetic organisms